Glycerophospholipid metabolism in Limosilactobacillus reuteri
Subsystem of Limosilactobacillus reuteri KUB-AC5 GSMM (r-kasidit/synbio-tutorial), a genome-scale metabolic model of Limosilactobacillus reuteri. It holds 10 reactions and 6 genes.

1. CDP-Diacylglycerol synthetase (LRE specific) (DASYN_LRE), EC 2.7.7.41
   CTP + H+ + phosphatidic acid (Lb reuteri specific) <=> CDPdiacylglycerol (LRE specific) + Diphosphate  (cytosol)
   Genes: AC5u0009GL000196

2. Phosphatidylglycerol synthase (LRE specific) (PGSA_LRE), EC 2.7.8.5
   CDPdiacylglycerol (LRE specific) + sn-Glycerol 3-phosphate <=> CMP + H+ + Phosphatidylglycerophosphate (LRE specific)  (cytosol)
   Genes: AC5u0009GL000663 or AC5u0009GL002133

3. Phosphatidylglycerol phosphate phosphatase (LRE specific) (PGPP_LRE), EC 3.1.3.27
   H2O + Phosphatidylglycerophosphate (LRE specific) => Phospatidylglycerol (LRE specific) + Phosphate  (cytosol)
   Genes: AC5u0009GL000931

4. Glycerophosphodiester phosphodiesterase (Glycerophosphoglycerol) (GPDDA4), EC 3.1.4.46
   Glycerophosphoglycerol + H2O => sn-Glycerol 3-phosphate + Glycerol + H+  (cytosol)
   Genes: AC5u0009GL000398

5. glycerol-3-phosphate dehydrogenase (NAD) (G3PD1), EC 1.1.1.8, 1.1.1.94
   sn-Glycerol 3-phosphate + Nicotinamide adenine dinucleotide <=> Dihydroxyacetone phosphate + H+ + Nicotinamide adenine dinucleotide - reduced  (cytosol)
   Genes: AC5u0009GL000793

6. Glycerol-3-phosphate dehydrogenase (NADP) (HL_G3PD2), EC 1.1.1.94
   sn-Glycerol 3-phosphate + Nicotinamide adenine dinucleotide phosphate <=> Dihydroxyacetone phosphate + H+ + Nicotinamide adenine dinucleotide phosphate - reduced  (cytosol)
   Genes: AC5u0009GL000793

7. glycerol-3-phosphate cytidylyltransferase (G3PCT), EC 2.7.7.39
   CTP + sn-Glycerol 3-phosphate + H+ => CDPglycerol + Diphosphate  (cytosol)
   Genes: AC5u0009GL000196

8. Glycerophosphodiester phosphodiesterase (Glycerophosphoserine) (GPDDA3), EC 3.1.4.46
   Glycerophosphoserine + H2O => sn-Glycerol 3-phosphate + H+ + L-Serine  (cytosol)
   Genes: AC5u0009GL000398

9. Glycerophosphodiester phosphodiesterase (Glycerophosphoethanolamine) (GPDDA2), EC 3.1.4.2, 3.1.4.46
   sn-Glycero-3-phosphoethanolamine + H2O => Ethanolamine + sn-Glycerol 3-phosphate + H+  (cytosol)
   Genes: AC5u0009GL000398

10. Glycerophosphodiester phosphodiesterase (sn-Glycero-3-phosphocholine) (GPDDA1), EC 3.1.4.2, 3.1.4.46
   sn-Glycero-3-phosphocholine + H2O => Choline + sn-Glycerol 3-phosphate + H+  (cytosol)
   Genes: AC5u0009GL000398

Genes: AC5u0009GL000931, AC5u0009GL000793, AC5u0009GL000196, AC5u0009GL000663, AC5u0009GL002133, AC5u0009GL000398